One subsystem of sbicolor_plastidial_model_noOrganellar_duplicated (samseaver/omic_amn_mm), a genome-scale metabolic model of an organism or community that the file does not name: 30 reactions and 18 genes.
The model file names no subsystems; reactions are grouped by the subsystem or pathway that their identifiers have in BiGG, VMH, KEGG or MetaCyc, so a group may be only a fragment of its pathway.

reaction | equation | compartment | EC | gene rule | PMID
Palmitate:CoA ligase (AMP-forming) | Palmitate + ATP + CoA => Palmitoyl-CoA + PPi + AMP + H+ | d0 | 6.2.1.3 | Sobic.008G051300 or Sobic.005G054900 | -
rxn07579 | (2E)-Octadecenoyl-[acp] + NADH + H+ => Stearoyl-[acyl-carrier protein] + NAD | d0 | 1.3.1.-, 1.3.1.9 | Sobic.007G112100 or Sobic.002G151000 | -
rxn11700 | H2O + Stearoyl-[acyl-carrier protein] => H+ + ocdca + ACP | d0 | 3.1.2.14 | Sobic.010G180400 or Sobic.004G088100 or Sobic.010G033300 | -
malonyl-ACP:[acyl-carrier-protein] transferase | H+ + Malonyl-CoA + ACP => CoA + Malonyl-acyl-carrierprotein- | d0 | 2.3.1.39, 2.3.1.85, 2.3.1.86 | Sobic.001G403400 | -
Octanoyl-[acyl-carrier protein]:malonyl-[acyl-carrier-protein] | Malonyl-acyl-carrierprotein- + Octanoyl-ACP => ACP + CO2 + 3-oxodecanoyl-acp | d0 | 2.3.1.179, 2.3.1.180, 2.3.1.41 | Sobic.010G073500 | -
(3R)-3-Hydroxydecanoyl-[acyl-carrier-protein]:NADP+ oxidoreductase | 3-oxodecanoyl-acp + NADPH + H+ => (R)-3-Hydroxydecanoyl-[acyl-carrier protein] + NADP | d0 | 1.1.1.100, 2.3.1.85, 2.3.1.86 | - | -
dodecanoyl-[acyl-carrier-protein]:malonyl-[acyl-carrier-protein] | Dodecanoyl-ACP + Malonyl-acyl-carrierprotein- => CO2 + 3-oxotetradecanoyl-acp + ACP | d0 | 2.3.1.179, 2.3.1.180, 2.3.1.41 | Sobic.010G073500 | -
(3R)-3-Hydroxytetradecanoyl-[acyl-carrier-protein]:NADP+ | 3-oxotetradecanoyl-acp + NADPH => NADP + HMA | d0 | 1.1.1.100, 2.3.1.85, 2.3.1.86 | - | -
(3R)-3-Hydroxypalmitoyl-[acyl-carrier-protein] hydro-lyase | HMA => (2E)-Tetradecenoyl-[acp] + H2O | d0 | 2.3.1.85, 2.3.1.86, 4.2.1.59 | Sobic.009G150900 or Sobic.007G079600 | -
(3R)-3-Hydroxypalmitoyl-[acyl-carrier-protein] hydro-lyase | (2E)-Tetradecenoyl-[acp] + H2O => HMA | d0 | 2.3.1.85, 2.3.1.86, 4.2.1.59 | - | -
(3R)-3-Hydroxytetradecanoyl-[acyl-carrier-protein]:NADP+ | NADP + HMA => 3-oxotetradecanoyl-acp + NADPH | d0 | 1.1.1.100, 2.3.1.85, 2.3.1.86 | Sobic.008G087300 or Sobic.004G152800 or Sobic.006G043700 | -
butyryl-[acyl-carrier protein]:malonyl-[acyl-carrier-protein] | Butyryl-ACP + Malonyl-acyl-carrierprotein- => CO2 + 3-Oxohexanoyl-[acp] + ACP | d0 | 2.3.1.179, 2.3.1.180, 2.3.1.41 | Sobic.010G073500 | -
(3R)-3-Hydroxyhexanoyl-[acyl-carrier-protein]:NADP+ oxidoreductase | 3-Oxohexanoyl-[acp] + NADPH => NADP + D-3-Hydroxyhexanoyl-[acp] | d0 | 1.1.1.100, 2.3.1.85, 2.3.1.86 | - | -
(3R)-3-Hydroxybutanoyl-[acyl-carrier-protein] hydro-lyase | D-3-Hydroxyhexanoyl-[acp] => H2O + (2E)-Hexenoyl-[acp] | d0 | 2.3.1.85, 2.3.1.86, 4.2.1.58 | Sobic.009G150900 or Sobic.007G079600 | -
Hexanoyl-[acyl-carrier protein]:malonyl-CoA | (2E)-Hexenoyl-[acp] + NADH + H+ => Hexanoyl-ACP + NAD | d0 | 1.3.1.9, 2.3.1.86 | - | -
hexanoyl-[acyl-carrier protein]:malonyl-[acyl-carrier-protein] | H+ + Hexanoyl-ACP + Malonyl-acyl-carrierprotein- => 3-oxooctanoyl-acp + CO2 + ACP | d0 | 2.3.1.179, 2.3.1.180, 2.3.1.41 | Sobic.010G073500 | -
(3R)-3-Hydroxybutanoyl-[acyl-carrier-protein] hydro-lyase | H2O + (2E)-Hexenoyl-[acp] => D-3-Hydroxyhexanoyl-[acp] | d0 | 2.3.1.85, 2.3.1.86, 4.2.1.58 | - | -
(3R)-3-Hydroxyhexanoyl-[acyl-carrier-protein]:NADP+ oxidoreductase | NADP + D-3-Hydroxyhexanoyl-[acp] => 3-Oxohexanoyl-[acp] + NADPH | d0 | 1.1.1.100, 2.3.1.85, 2.3.1.86 | Sobic.008G087300 or Sobic.004G152800 or Sobic.006G043700 | -
Decanoyl-[acyl-carrier protein]:malonyl-[acyl-carrier-protein] | Decanoyl-ACP + Malonyl-acyl-carrierprotein- => CO2 + 3-oxododecanoyl-acp + ACP | d0 | 2.3.1.179, 2.3.1.180, 2.3.1.41 | Sobic.010G073500 | -
(3R)-3-Hydroxydodecanoyl-[acyl-carrier-protein]:NADP+ oxidoreductase | 3-oxododecanoyl-acp + NADPH => NADP + D-3-Hydroxydodecanoyl-[acp] | d0 | 1.1.1.100, 2.3.1.85, 2.3.1.86 | - | -
(3R)-3-Hydroxybutanoyl-[acyl-carrier-protein] hydro-lyase | D-3-Hydroxydodecanoyl-[acp] => H2O + (2E)-Dodecenoyl-[acp] | d0 | 2.3.1.85, 2.3.1.86, 4.2.1.58 | Sobic.009G150900 or Sobic.007G079600 | -
Dodecanoyl-[acyl-carrier protein]:malonyl-CoA | (2E)-Dodecenoyl-[acp] + NADH + 2 H+ => Dodecanoyl-ACP + NAD | d0 | 1.3.1.9, 2.3.1.86 | - | -
Dodecanoyl-[acyl-carrier-protein] hydrolase | H2O + Dodecanoyl-ACP => ddca + H+ + ACP | d0 | 3.1.2.14, 3.1.2.21 | - | -
(3R)-3-Hydroxybutanoyl-[acyl-carrier-protein] hydro-lyase | H2O + (2E)-Dodecenoyl-[acp] => D-3-Hydroxydodecanoyl-[acp] | d0 | 2.3.1.85, 2.3.1.86, 4.2.1.58 | - | -
(3R)-3-Hydroxydodecanoyl-[acyl-carrier-protein]:NADP+ oxidoreductase | NADP + D-3-Hydroxydodecanoyl-[acp] => 3-oxododecanoyl-acp + NADPH | d0 | 1.1.1.100, 2.3.1.85, 2.3.1.86 | Sobic.008G087300 or Sobic.004G152800 or Sobic.006G043700 | -
beta-ketoacyl-ACP synthase (2) | Acetyl-CoA + Malonyl-acyl-carrierprotein- => Acetoacetyl-ACP + CoA + CO2 | d0 | 2.3.1.180 | Sobic.006G237000 | -
malonyl-ACP:[acyl-carrier-protein] transferase | CoA + Malonyl-acyl-carrierprotein- => H+ + Malonyl-CoA + ACP | d0 | 2.3.1.39, 2.3.1.85, 2.3.1.86 | - | -
Acetyl-CoA:carbon-dioxide ligase (ADP-forming) | Malonyl-CoA + ADP + Phosphate + H+ => ATP + Acetyl-CoA + H2CO3 | d0 | 6.4.1.2 | - | -
Acetyl-CoA:carbon-dioxide ligase (ADP-forming) | ATP + Acetyl-CoA + H2CO3 => Malonyl-CoA + ADP + Phosphate + H+ | d0 | 6.4.1.2 | (Sobic.006G030100 or Sobic.008G114300 or Sobic.001G262400) and (Sobic.006G030100 or Sobic.008G114300 or Sobic.001G262400) and (Sobic.006G030100 or Sobic.008G114300 or Sobic.001G262400) | -
Octanoyl-[acyl-carrier protein]:malonyl-CoA | (2E)-Octenoyl-[acp] + NADH + H+ => Octanoyl-ACP + NAD | d0 | 1.3.1.9, 2.3.1.86 | - | -

Subsystem: Fatty acid biosynthesis